L-homocysteine biosynthesis in Isoalcanivorax pacificus
Subsystem of Alcanivorax-pacificus (paromita98/RECONSTRUCTION-OF-GENOME-SCALE-METABOLIC-MODEL), a genome-scale metabolic model of Isoalcanivorax pacificus. It holds 3 reactions and 3 genes.

1. O-acetyl-L-homoserine:methanethiol 3-amino-3-carboxypropyltransferase (rxn00453_c0), EC 2.5.1.49
   MTTL + O-Acetyl-L-homoserine => H+ + L-Methionine + Acetate  (cytosol)
   Genes: NZ_CP004387_1_1842699_1843880 or NZ_CP004387_1_3872893_3871658

2. O-acetyl-L-homoserine:hydrogen sulfide S-(3-amino-3-carboxypropyl)transferase (rxn00952_c0), EC 2.5.1.49
   O-Acetyl-L-homoserine + H2S => Acetate + Homocysteine  (cytosol)
   Genes: NZ_CP004387_1_1842699_1843880 or NZ_CP004387_1_3872893_3871658

3. O3-acetyl-L-serine:thiosulfate 2-amino-2-carboxyethyltransferase (reducing, L-cysteine-forming) (rxn05733_c0), EC 2.5.1.49
   O-Acetyl-L-serine + H2S2O3 + trdrd => H+ + Acetate + Sulfite + L-Cysteine + trdox  (cytosol)
   Genes: NZ_CP004387_1_1842699_1843880 or NZ_CP004387_1_2812254_2811754 or NZ_CP004387_1_3872893_3871658

Genes: NZ_CP004387_1_1842699_1843880, NZ_CP004387_1_3872893_3871658, NZ_CP004387_1_2812254_2811754